# Cardiolipin Biosynthesis CL(a-13:0/i-24:0/i-19:0/a-15:0) (SMP0049035, PW049943)

Organism: Homo sapiens
Category: Disease

## Summary
Cardiolipin (CL) is an important component of the inner mitochondrial membrane where it constitutes about 20% of the total lipid composition. It is essential for the optimal function of numerous enzymes that are involved in mitochondrial energy metabolism. (Wikipedia) Cardiolipin biosynthesis occurs mainly in the mitochondria, but there also exists an alternative synthesis route for CDP-diacylglycerol that takes place in the endoplasmic reticulum. This second route may supplement this pathway. All membrane-localized enzymes are coloured dark green in the image. First, dihydroxyacetone phosphate (or glycerone phosphate) from glycolysis is used by the cytosolic enzyme glycerol-3-phosphate dehydrogenase [NAD(+)] to synthesize sn-glycerol 3-phosphate. Second, the mitochondrial outer membrane enzyme glycerol-3-phosphate acyltransferase esterifies an acyl-group to the sn-1 position of sn-glycerol 3-phosphate to form 1-acyl-sn-glycerol 3-phosphate (lysophosphatidic acid or LPA). Third, the enzyme 1-acyl-sn-glycerol-3-phosphate acyltransferase converts LPA into phosphatidic acid (PA or 1,2-diacyl-sn-glycerol 3-phosphate) by esterifying an acyl-group to the sn-2 position of the glycerol backbone. PA is then transferred to the inner mitochondrial membrane to continue cardiolipin synthesis. Fourth, magnesium-dependent phosphatidate cytidylyltransferase catalyzes the conversion of PA into CDP-diacylglycerol. Fifth, CDP-diacylglycerol--glycerol-3-phosphate 3-phosphatidyltransferase synthesizes phosphatidylglycerophosphate (PGP). Sixth, phosphatidylglycerophosphatase and protein-tyrosine phosphatase dephosphorylates PGP to form phosphatidylglycerol (PG). Last, cardiolipin synthase catalyzes the synthesis of cardiolipin by transferring a phosphatidyl group from a second CDP-diacylglycerol to PG. It requires a divalent metal cation cofactor. Newly synthesized cardiolipins undergo remodeling, a process carried out by the enzyme tafazzin. A mutated tafazzin gene disrupts this post-synthetic remodeling and causes Barth syndrome (BTHS), an X-linked human disease (PMID: 16973164). BTHS patients seem to lack acyl specificity and consequently, many potential cardiolipin species can exist (PMID: 16226238).

## Proteins
Phosphatidate cytidylyltransferase 2 (CDS2, O95674); Cardiolipin synthase (CRLS1, Q9UJA2); CDP-diacylglycerol--glycerol-3-phosphate 3-phosphatidyltransferase, mitochondrial (PGS1, Q32NB8); Glycerol-3-phosphate acyltransferase 1, mitochondrial (GPAM, Q9HCL2); Glycerol-3-phosphate dehydrogenase [NAD(+)], cytoplasmic (GPD1, P21695); Phosphatidylglycerophosphatase and protein-tyrosine phosphatase 1 (PTPMT1, Q8WUK0); 1-acyl-sn-glycerol-3-phosphate acyltransferase epsilon (AGPAT5, Q9NUQ2)

## Metabolites
Anteisotridecanoyl-CoA; CDP-DG(a-13:0/i-24:0); CDP-DG(i-19:0/a-15:0); CL(a-13:0/i-24:0/i-19:0/a-15:0); Coenzyme A; Cytidine monophosphate; Cytidine triphosphate; Dihydroxyacetone phosphate; Glycerol 3-phosphate; Hydrogen Ion; Isotetracosanoyl-CoA; LPA(a-13:0/0:0); NAD; NADH; PA(a-13:0/i-24:0); PG(a-13:0/i-24:0); PGP(a-13:0/i-24:0); Phosphate; Pyrophosphate; Water

## Steps
1. NADH + Dihydroxyacetone phosphate + Hydrogen Ion => NAD + Glycerol 3-phosphate; catalyst: Glycerol-3-phosphate dehydrogenase [NAD(+)], cytoplasmic (GPD1)
2. Anteisotridecanoyl-CoA + Glycerol 3-phosphate => Coenzyme A + LPA(a-13:0/0:0); catalyst: Glycerol-3-phosphate acyltransferase 1, mitochondrial (GPAM)
3. Isotetracosanoyl-CoA + LPA(a-13:0/0:0) => Coenzyme A + PA(a-13:0/i-24:0); catalyst: 1-acyl-sn-glycerol-3-phosphate acyltransferase epsilon (AGPAT5)
4. PA(a-13:0/i-24:0) + Cytidine triphosphate => CDP-DG(a-13:0/i-24:0) + Pyrophosphate; catalyst: Phosphatidate cytidylyltransferase 2 (CDS2); EC 2.7.7.41
5. CDP-DG(a-13:0/i-24:0) + Glycerol 3-phosphate => Cytidine monophosphate + PGP(a-13:0/i-24:0); catalyst: CDP-diacylglycerol--glycerol-3-phosphate 3-phosphatidyltransferase, mitochondrial (PGS1); EC 2.7.8.5
6. Water + PGP(a-13:0/i-24:0) => PG(a-13:0/i-24:0) + Phosphate; catalyst: Phosphatidylglycerophosphatase and protein-tyrosine phosphatase 1 (PTPMT1)
7. CDP-DG(i-19:0/a-15:0) + PG(a-13:0/i-24:0) => Cytidine monophosphate + CL(a-13:0/i-24:0/i-19:0/a-15:0); catalyst: Cardiolipin synthase (CRLS1)

## Linked pathways
Glycolysis via Dihydroxyacetone phosphate

## References
PMID 16678169, PMID 21173190, PMID 22409430, PMID 18238778, PMID 16460752, PMID 24549054, PMID 7772607, PMID 14702039, PMID 17974005